SRR9220324.asm1 (Gibbons-Lab/2021_microbiome_course_data): Transport, ABC system
Organism: an organism or community that the file does not name
5 reactions and 12 genes.
The model file names no subsystems; reactions are grouped by the subsystem or pathway that their identifiers have in BiGG, VMH, KEGG or MetaCyc, so a group may be only a fragment of its pathway.

1. GABA transport via ABC system  periplasm (4ABUTabcpp)
   4-Aminobutanoate [periplasm] + ATP [cytosol] + H2O [cytosol] => 4-Aminobutanoate [cytosol] + ADP [cytosol] + H+ [cytosol] + Phosphate [cytosol]
   Genes: k141_245_112 and k141_245_20

2. L Alaninylglutamate  LalaLglu  transport via ABC system  periplasm (ALAGLUabcpp)
   L-alanine-L-glutamate [periplasm] + ATP [cytosol] + H2O [cytosol] => L-alanine-L-glutamate [cytosol] + ADP [cytosol] + H+ [cytosol] + Phosphate [cytosol]
   Genes: (k141_240_14 and k141_88_137 and k141_88_167 and k141_88_168) or (k141_174_61 and k141_240_14 and k141_88_137 and k141_88_167 and k141_88_168)

3. Phenylacetaldehyde transport via ABC system  periplasm (PACALtabcpp)
   ATP [cytosol] + H2O [cytosol] + Phenylacetaldehyde [periplasm] => ADP [cytosol] + H+ [cytosol] + Phenylacetaldehyde [cytosol] + Phosphate [cytosol]
   Genes: k141_26_14

4. Phenyl ethylamine transport via ABC system  periplasm (PEAtabcpp)
   ATP [cytosol] + H2O [cytosol] + Phenethylamine [periplasm] => ADP [cytosol] + H+ [cytosol] + Phenethylamine [cytosol] + Phosphate [cytosol]
   Genes: k141_26_14

5. Urea transport via ABC system (periplasm) (UREAabcpp)
   ATP [cytosol] + H2O [cytosol] + Urea [periplasm] => ADP [cytosol] + H+ [cytosol] + Phosphate [cytosol] + Urea [cytosol]
   Genes: (k141_285_40 and k141_285_42 and k141_285_43) or (k141_245_90 and k141_285_40 and k141_285_42 and k141_285_43)
   Rhea 32803, 32804; MetaNetX MNXR105155